BC (cumbof/muODE): acetate conversion to acetyl-CoA
Organism: an organism or community that the file does not name
3 reactions and 1 gene.

- ATP + CoA + Acetate → H+ + AMP + PPi + Acetyl-CoA in the cytosol. Acetate:CoA ligase (AMP-forming) (EC 6.2.1.1), encoded by CP022412_2_1114. KEGG R00235; MetaNetX MNXR95413.
- ATP + Acetate → PPi + Acetyl adenylate in the cytosol. ATP:acetate adenylyltransferase (EC 6.2.1.1), encoded by CP022412_2_1114. KEGG R00316; MetaNetX MNXR105307.
- CoA + Acetyl adenylate → H+ + AMP + Acetyl-CoA in the cytosol. acetyl adenylate:CoA acetyltransferase (EC 6.2.1.1), encoded by CP022412_2_1114. KEGG R00236; MetaNetX MNXR105304.